One subsystem of AGORA2 Enterococcus faecalis B1618, a genome-scale metabolic model of Enterococcus faecalis B1618, version 2.01: 12 reactions and 12 genes.

1. 5aizc decarboxylase, EC 4.1.1.21
   5-amino-1-(5-phospho-D-ribosyl)imidazole-4-carboxylate + H+ -> 5-amino-1-(5-phospho-D-ribosyl)imidazole + CO2  (cytosol)
   Genes: (S9A_RS12795 and (S9A_RS12790 or S9A_RS15295)) or (S9A_RS12790 or S9A_RS15295) or S9A_RS12795

2. Adenosine Deaminase, EC 3.5.4.4
   Adenosine + H2O + H+ -> Inosine + Ammonium  (cytosol)
   Genes: S9A_RS04775

3. Purine-Nucleoside Phosphorylase (Inosine), EC 2.4.2.1, 2.4.2.15
   Inosine + phosphate <-> Hypoxanthine + alpha-D-Ribose 1-phosphate  (cytosol)
   Genes: S9A_RS04835 or S9A_RS04840

4. Purine-Nucleoside Phosphorylase (Deoxyinosine), EC 2.4.2.1, 2.4.2.4
   Deoxyinosine + phosphate <-> 2-Deoxy-D-ribose 1-phosphate + Hypoxanthine  (cytosol)
   Genes: S9A_RS04835 or S9A_RS04840

5. Purine-Nucleoside Phosphorylase (Deoxyadenosine), EC 2.4.2.1
   2-deoxyadenosine + phosphate <-> 2-Deoxy-D-ribose 1-phosphate + Adenine  (cytosol)
   Genes: S9A_RS04835 or S9A_RS04840

6. Purine-Nucleoside Phosphorylase (Deoxyguanosine), EC 2.4.2.1, 2.4.2.4
   Deoxyguanosine + phosphate <-> 2-Deoxy-D-ribose 1-phosphate + Guanine  (cytosol)
   Genes: S9A_RS04840 or S9A_RS04835

7. Purine-Nucleoside Phosphorylase (Guanosine), EC 2.4.2.1, 2.4.2.15
   Guanosine + phosphate <-> Guanine + alpha-D-Ribose 1-phosphate  (cytosol)
   Genes: S9A_RS04840 or S9A_RS04835

8. adenosine hydrolase, EC 3.2.2.8
   Adenosine + H2O -> Adenine + D-ribose  (cytosol)
   Genes: S9A_RS13415

9. allantoinase, EC 3.5.2.5
   Allantoin + H2O -> allantoate + H+  (cytosol)
   Genes: S9A_RS18450

10. 5-Nucleotidase (IMP), EC 3.1.3.5, 3.1.3.99
   H2O + IMP -> Inosine + phosphate  (cytosol)
   Genes: S9A_RS04460

11. xanthine phosphoribosyltransferase, EC 2.4.2.22, 2.4.2.8
   5-Phospho-alpha-D-ribose 1-diphosphate + Xanthine -> Diphosphate + Xanthosine 5-phosphate  (cytosol)
   Genes: S9A_RS05195 or S9A_RS15310

12. Xanthine:NAD+ Oxidoreductase, EC 1.17.1.4
   H2O + NAD+ + Xanthine -> H+ + NADH + Urate  (cytosol)
   Genes: unknown gene and S9A_RS16100 and S9A_RS16100

Genes: S9A_RS12795, S9A_RS12790, S9A_RS15295, S9A_RS04775, S9A_RS13415, S9A_RS18450, S9A_RS04460, S9A_RS04835, S9A_RS04840, S9A_RS05195, S9A_RS15310, S9A_RS16100

Subsystem: Purine catabolism